Folate biosynthesis in Limosilactobacillus reuteri
Subsystem of Lactobacillus reuteri strain 114h (Tjmoutinho/Lactobacillus), a genome-scale metabolic model of Limosilactobacillus reuteri. It holds 10 reactions and 7 genes.
The model file names no subsystems; reactions are grouped by the subsystem or pathway that their identifiers have in BiGG, VMH, KEGG or MetaCyc, so a group may be only a fragment of its pathway.

1. 2-amino-4-hydroxy-6-(D-erythro-1,2,3-trihydroxypropyl)-7,8-dihydropteridine glycolaldehyde-lyase, EC 4.1.2.25
   Dihydroneopterin <-> Glycolaldehyde + 6-hydroxymethyl dihydropterin  (cytosol)
   Genes: 1598_._325_._peg_._168

2. ATP:2-amino-4-hydroxy-6-hydroxymethyl-7,8-dihydropteridine 6'-pyrophosphotransferase, EC 2.7.6.3
   ATP + 6-hydroxymethyl dihydropterin <-> AMP + H+ + 2-Amino-4-hydroxy-6-hydroxymethyl-7-8-dihydropteridinediphosphate  (cytosol)
   Genes: 1598_._325_._peg_._169

3. 2-amino-4-hydroxy-6-hydroxymethyl-7,8-dihydropteridine-diphosphate:4-aminobenzoate 2-amino-4-hydroxydihydropteridine-6-methenyltransferase, EC 2.5.1.15
   ABEE + 2-Amino-4-hydroxy-6-hydroxymethyl-7-8-dihydropteridinediphosphate -> PPi + H+ + Dihydropteroate  (cytosol)
   Genes: 1598_._325_._peg_._173 or 1598_._325_._peg_._1568

4. 2-amino-4-hydroxy-6-hydroxymethyl-7,8-dihydropteridine:4-aminobenzoate 2-amino-4-hydroxydihydropteridine-6-methenyltransferase, EC 2.5.1.15
   ABEE + 6-hydroxymethyl dihydropterin <-> H2O + Dihydropteroate  (cytosol)
   Genes: 1598_._325_._peg_._173 or 1598_._325_._peg_._1568

5. 7,8-dihydropteroate:L-glutamate ligase (ADP-forming), EC 6.3.2.12, 6.3.2.17
   ATP + L-Glutamate + Dihydropteroate -> ADP + Phosphate + H+ + Dihydrofolate  (cytosol)
   Genes: (1598_._325_._peg_._171 or 1598_._325_._peg_._1911) and (1598_._325_._peg_._171 or 1598_._325_._peg_._1911)

6. GTP 8,9-hydrolase, EC 3.5.4.16
   H2O + GTP -> Formamidopyrimidine nucleoside triphosphate  (cytosol)
   Genes: 1598_._325_._peg_._170

7. formamidopyrimidine nucleoside triphosphate amidohydrolase, EC 3.5.4.16
   H2O + Formamidopyrimidine nucleoside triphosphate <-> Formate + H+ + 2,5-Diaminopyrimidine nucleoside triphosphate  (cytosol)
   Genes: 1598_._325_._peg_._170

8. 2,5-Diaminopyrimidine nucleoside triphosphate mutase, EC 3.5.4.16
   2,5-Diaminopyrimidine nucleoside triphosphate <-> 2,5-Diamino-6-(5'-triphosphoryl-3',4'-trihydroxy-2'-oxopentyl)- amino-4-oxopyrimidine  (cytosol)
   Genes: 1598_._325_._peg_._170

9. 2-Amino-4-hydroxy-6-(erythro-1,2,3-trihydroxypropyl) dihydropteridine triphosphate hydrolase, EC 3.5.4.16
   2,5-Diamino-6-(5'-triphosphoryl-3',4'-trihydroxy-2'-oxopentyl)- amino-4-oxopyrimidine -> H2O + 7,8-Dihydroneopterin 3'-triphosphate  (cytosol)
   Genes: 1598_._325_._peg_._170

10. Tetrahydrofolate:L-glutamate gamma-ligase (ADP-forming), EC 6.3.2.17
   ATP + L-Glutamate + Tetrahydrofolate -> ADP + Phosphate + H+ + THF-L-glutamate  (cytosol)
   Genes: (1598_._325_._peg_._171 or 1598_._325_._peg_._1911) and (1598_._325_._peg_._171 or 1598_._325_._peg_._1911)